Porphyrin and chlorophyll metabolism in Roseateles depolymerans
Subsystem of KBase model GCF_001483865.1, a genome-scale metabolic model of Roseateles depolymerans. It holds 43 reactions and 38 genes.
The model file names no subsystems; reactions are grouped by the subsystem or pathway that their identifiers have in BiGG, VMH, KEGG or MetaCyc, so a group may be only a fragment of its pathway.

1. Uroporphyrinogen I carboxy-lyase (rxn03384_c0), EC 4.1.1.37
   4 H+ + UroporphyrinogenI <=> 4 CO2 + CoproporphyrinogenI  (cytosol)
   Genes: RD2015_RS02125
   KEGG R04972

2. cobalt-precorrin-4 methyltransferase (rxn04048_c0), EC 2.1.1.133
   S-Adenosyl-L-methionine + Cobalt-precorrin 4 <=> S-Adenosyl-homocysteine + H+ + Cobalt-precorrin 5  (cytosol)
   Genes: RD2015_RS03665
   KEGG R05810

3. S-Adenosyl-L-methionine:precorrin-4 C20-methyltransferase (rxn02775_c0), EC 2.1.1.130
   S-Adenosyl-L-methionine + Precorrin 2 <=> S-Adenosyl-homocysteine + H+ + Precorrin 3A  (cytosol)
   Genes: RD2015_RS03640
   KEGG R03948

4. S-adenosyl-L-methionine:precorrin-4 C11 methyltransferase (rxn03514_c0), EC 2.1.1.133
   S-Adenosyl-L-methionine + Precorrin 4 <=> S-Adenosyl-homocysteine + H+ + Precorrin 5  (cytosol)
   Genes: RD2015_RS03665
   KEGG R05181

5. S-adenosyl-L-methionine:magnesium-protoporphyrin-IX O-methyltransferase (rxn02959_c0), EC 2.1.1.11
   S-Adenosyl-L-methionine + Mg-protoporphyrin IX <=> S-Adenosyl-homocysteine + Mg-Protoporphyrin IX 13-monomethyl ester  (cytosol)
   Genes: RD2015_RS05005
   KEGG R04237

6. magnesium-protoporphyrin-IX 13-monomethyl ester,NADPH:oxygen oxidoreductase (hydroxylating) (rxn04152_c0), EC 1.14.13.81
   NADPH + O2 + H+ + Mg-Protoporphyrin IX 13-monomethyl ester <=> H2O + NADP + 13(1)-Hydroxy-Mg-protoporphyrin IX 13-monomethyl ester  (cytosol)
   Genes: RD2015_RS04980
   KEGG R06265

7. magnesium-protoporphyrin-IX 13-monomethyl ester,NADPH:oxygen oxidoreductase (hydroxylating) (rxn04153_c0), EC 1.14.13.81
   NADPH + O2 + H+ + 13(1)-Hydroxy-Mg-protoporphyrin IX 13-monomethyl ester <=> 2 H2O + NADP + 13(1)-Oxo-Mg-protoporphyrin IX 13-monomethyl ester  (cytosol)
   Genes: RD2015_RS04980
   KEGG R06266

8. magnesium-protoporphyrin-IX 13-monomethyl ester,NADPH:oxygen oxidoreductase (hydroxylating) (rxn04154_c0), EC 1.14.13.81
   NADPH + O2 + 13(1)-Oxo-Mg-protoporphyrin IX 13-monomethyl ester <=> 2 H2O + NADP + Divinylprotochlorophyllide  (cytosol)
   Genes: RD2015_RS04980
   KEGG R06267

9. chlorophyllide-a:NADP+ oxidoreductase (rxn04705_c0), EC 1.3.1.75
   NADPH + H+ + Divinylprotochlorophyllide <=> NADP + Protochlorophyllide  (cytosol)
   Genes: RD2015_RS05105
   KEGG R06896

10. ATP-dependent ferredoxin:protochlorophyllide-a 7,8-oxidoreductase (rxn04160_c0), EC 1.18.-.-, 1.3.7.7
   H2O + ATP + H+ + Protochlorophyllide <=> ADP + Phosphate + Chlorophyllide  (cytosol)
   Genes: RD2015_RS05025 or RD2015_RS05020 or RD2015_RS05010
   KEGG R06282

11. chlorophyllide-a:NADP+ oxidoreductase (rxn04159_c0), EC 1.3.1.75
   NADPH + H+ + Divinyl chlorophyllide a <=> NADP + Chlorophyllide  (cytosol)
   Genes: RD2015_RS05105
   KEGG R06272

12. chlorophyllide-a:phytyl-diphosphate phytyltransferase (rxn04161_c0), EC 2.5.1.62
   H+ + Chlorophyllide + Phytyl diphosphate <=> PPi + Chlorophyll a  (cytosol)
   Genes: RD2015_RS05045
   KEGG R06284

13. ATP:cob(I)yrinic acid-a,c-diamide Cobeta-adenosyltransferase (rxn03535_c0), EC 2.5.1.17
   ATP + H+ + Cob(I)yrinate diamide <=> Triphosphate + Adenosyl cobyrinate diamide  (cytosol)
   Genes: RD2015_RS05375
   KEGG R05220

14. ATP:cobinamide Cobeta-adenosyltransferase (rxn05029_c0), EC 2.5.1.17
   ATP + H+ + Cobinamide <=> Triphosphate + Adenosyl cobinamide  (cytosol)
   Genes: RD2015_RS05375
   KEGG R07268

15. Adenosyl cobinamide kinase (rxn03536_c0), EC 2.7.1.156
   ATP + Adenosyl cobinamide <=> ADP + H+ + Adenosyl cobinamide phosphate  (cytosol)
   Genes: RD2015_RS05400
   KEGG R05221

16. adenosylcobyric acid:(R)-1-aminopropan-2-yl phosphate ligase (rxn04384_c0), EC 6.3.1.10
   ATP + (R)-1-Aminopropan-2-yl phosphate + Adenosylcobyric acid <=> ADP + Phosphate + H+ + Adenosyl cobinamide phosphate  (cytosol)
   Genes: RD2015_RS18030 and RD2015_RS05370
   KEGG R06529

17. Adenosyl cobinamide phosphate guanyltransferase (rxn03537_c0), EC 2.7.7.62
   GTP + Adenosyl cobinamide phosphate <=> PPi + H+ + Adenosylcobinamide-GDP  (cytosol)
   Genes: RD2015_RS05400
   KEGG R05222

18. Adenosylcobalamin 5'-phosphate synthase (rxn03538_c0), EC 2.7.8.26
   alpha-Ribazole + Adenosylcobinamide-GDP <=> H+ + GMP + Calomide  (cytosol)
   Genes: RD2015_RS20865
   KEGG R05223

19. rxn04413 (rxn04413_c0), EC 2.7.1.156
   GTP + Adenosyl cobinamide <=> GDP + H+ + Adenosyl cobinamide phosphate  (cytosol)
   Genes: RD2015_RS05400
   KEGG R06558

20. adenosylcobyric acid:(R)-1-aminopropan-2-ol ligase (ADP-forming) (rxn05054_c0), EC 6.3.1.10
   ATP + 1-Aminopropan-2-ol + Adenosylcobyric acid <=> ADP + Phosphate + H+ + Adenosyl cobinamide  (cytosol)
   Genes: RD2015_RS18030 and RD2015_RS05370
   KEGG R07302

21. adenosylcobyric acid synthase (glutamine-hydrolysing) (rxn03540_c0), EC 6.3.5.10
   4 H2O + 4 ATP + 4 L-Glutamine + Adenosyl cobyrinate diamide <=> 4 ADP + 4 Phosphate + 4 L-Glutamate + 4 H+ + Adenosylcobyric acid  (cytosol)
   Genes: RD2015_RS05360
   KEGG R05225

22. L-Glutamate:tRNA(Glu) ligase (AMP-forming) (rxn06937_c0), EC 6.1.1.17, 6.1.1.24
   ATP + L-Glutamate + tRNA-Glu => PPi + AMP + H+ + L-Glutamyl-tRNA-Glu  (cytosol)
   Genes: RD2015_RS11495
   KEGG R05578

23. L-glutamate-semialdehyde: NADP+ oxidoreductase(L-glutamyl-tRNA(Glu)-forming) (rxn06591_c0), EC 1.2.1.70
   NADPH + H+ + L-Glutamyl-tRNA-Glu <=> NADP + L-Glutamate1-semialdehyde + tRNA-Glu  (cytosol)
   Genes: RD2015_RS05100
   KEGG R04109

24. (S)-4-Amino-5-oxopentanoate 4,5-aminomutase (rxn01629_c0), EC 5.4.3.8
   5-Aminolevulinate <=> L-Glutamate1-semialdehyde  (cytosol)
   Genes: RD2015_RS20670 and RD2015_RS20635 and RD2015_RS12185
   KEGG R02272

25. 5-aminolevulinate hydro-lyase (adding 5-aminolevulinate and cyclizing; porphobilinogen-forming) (rxn00029_c0), EC 4.2.1.24
   2 5-Aminolevulinate => 2 H2O + H+ + Porphobilinogen  (cytosol)
   Genes: RD2015_RS22290
   KEGG R00036

26. porphobilinogen:(4-[2-carboxyethyl]-3-[carboxymethyl]pyrrol-2-yl)methyltransferase (hydrolysing) (rxn00060_c0), EC 2.5.1.61, 4.3.1.8
   H2O + 4 Porphobilinogen => 4 NH3 + Hydroxymethylbilane  (cytosol)
   Genes: RD2015_RS18555
   KEGG R00084

27. Hydroxymethylbilane hydro-lyase(cyclizing) (rxn02264_c0), EC 4.2.1.75
   Hydroxymethylbilane <=> H2O + UroporphyrinogenIII  (cytosol)
   Genes: RD2015_RS18550
   KEGG R03165

28. Uroporphyrinogen-III carboxy-lyase (rxn02288_c0), EC 4.1.1.37
   4 H+ + UroporphyrinogenIII <=> 4 CO2 + CoproporphyrinogenIII  (cytosol)
   Genes: RD2015_RS02125
   KEGG R03197

29. coproporphyrinogen-III:S-adenosyl-L-methionine oxidoreductase(decarboxylating) (rxn04704_c0), EC 1.3.98.3, 1.3.99.22
   2 S-Adenosyl-L-methionine + CoproporphyrinogenIII <=> 2 CO2 + 2 L-Methionine + ProtoporphyrinogenIX + 2 5'-Deoxyadenosine  (cytosol)
   Genes: RD2015_RS16385
   KEGG R06895

30. Coproporphyrinogen:oxygen oxidoreductase(decarboxylating) (rxn02303_c0), EC 1.3.3.3
   O2 + 2 H+ + CoproporphyrinogenIII <=> 2 H2O + 2 CO2 + ProtoporphyrinogenIX  (cytosol)
   Genes: RD2015_RS17285
   KEGG R03220

31. Protoporphyrinogen-IX:oxygen oxidoreductase (rxn02304_c0), EC 1.3.3.4
   3 O2 + 2 ProtoporphyrinogenIX => 6 H2O + 2 Protoporphyrin  (cytosol)
   KEGG R03222

32. Magnesium-protoporphyrin IX chelatase (rxn02733_c0), EC 6.6.1.1
   H2O + ATP + Mg + Protoporphyrin <=> ADP + Phosphate + 3 H+ + Mg-protoporphyrin IX  (cytosol)
   Genes: RD2015_RS05075 or RD2015_RS05015 or RD2015_RS05080
   KEGG R03877

33. protoheme ferro-lyase (protoporphyrin-forming) (rxn00224_c0), EC 4.99.1.1
   Protoporphyrin + Fe2+ <=> Heme + 2 H+  (cytosol)
   Genes: RD2015_RS07835
   KEGG R00310

34. protoheme IX farnesyltransferase (rxn08707_c0), EC 2.5.1.-
   H2O + Heme + Farnesyldiphosphate <=> PPi + H+ + hemeO  (cytosol)
   Genes: RD2015_RS20430
   KEGG R07411

35. L-threonine-O-3-phosphate carboxy-lyase (rxn04385_c0), EC 4.1.1.81
   H+ + L-Threonine phosphate => CO2 + (R)-1-Aminopropan-2-yl phosphate  (cytosol)
   Genes: RD2015_RS05365
   KEGG R06530

36. precorrin-8X methylmutase (rxn04052_c0), EC 5.4.1.2, 5.4.99.60
   2 H+ + Cobalt-precorrin 8 <=> Cobyrinate  (cytosol)
   Genes: RD2015_RS03655
   KEGG R05814

37. Fe(II):oxygen oxidoreductase (rxn00056_c0), EC 1.16.3.1
   O2 + 4 H+ + 4 Fe2+ <=> 2 H2O + 4 fe3  (cytosol)
   Genes: RD2015_RS13400 and RD2015_RS00740
   KEGG R00078

38. Nicotinate-nucleotide:dimethylbenzimidazole phospho-D-ribosyltransferase (rxn02897_c0), EC 2.4.2.21
   Nicotinate ribonucleotide + Dimethylbenzimidazole <=> H+ + Niacin + alpha-Ribazole 5'-phosphate  (cytosol)
   Genes: RD2015_RS05355 and RD2015_RS04725
   KEGG R04148

39. alpha-ribazole 5-phosphate phosphatase (rxn03150_c0), EC 3.1.3.73
   H2O + alpha-Ribazole 5'-phosphate => Phosphate + alpha-Ribazole  (cytosol)
   KEGG R04594

40. Precorrin 8X 11,12-methylmutase (rxn03512_c0), EC 5.4.1.2, 5.4.99.61
   3 H+ + Precorrin 8 <=> Hydrogenobyrinate  (cytosol)
   Genes: RD2015_RS03655
   KEGG R05177

41. S-Adenosyl-L-methionine:uroporphyrin-III C-methyltransferase (rxn02774_c0), EC 1.3.1.76
   NAD + Precorrin 2 => NADH + 2 H+ + Sirohydrochlorin  (cytosol)
   KEGG R03947

42. sirohydrochlorin cobalt-lyase (rxn04045_c0), EC 4.99.1.3
   Co2+ + Sirohydrochlorin <=> 2 H+ + Cobalt-precorrin 2  (cytosol)
   Genes: RD2015_RS03660
   KEGG R05807

43. S-Adenosyl-L-methionine:uroporphyrin-III C-methyltransferase (rxn02056_c0), EC 4.99.1.4
   Sirohydrochlorin + Fe2+ => 2 H+ + Siroheme  (cytosol)
   KEGG R02864